Vitamins Cofactor Biosynthesis in Lactococcus lactis
Subsystem of iNF518 (Fxe/biomodels), a genome-scale metabolic model of Lactococcus lactis. It holds 6 reactions and 6 genes.

1. S adenosylmethione2 demethylmenaquinone methyltransferase (AMMQT8_2)
   2 Demethylmenaquinone 8 + S Adenosyl L methionine -> S Adenosyl L homocysteine + H + Menaquinone_8  (cytoplasm)
   Genes: llmg_0753

2. 2 dehydropantoate 2 reductase (DPR), EC 1.1.1.169
   2_Dehydropantoate + H + Nicotinamide adenine dinucleotide phosphate reduced -> NADP+ + R Pantoate  (cytoplasm)
   Genes: llmg_1277 or llmg_1131

3. 2 dehydropantoate 2 reductase (DPRr)
   2_Dehydropantoate + H + Nicotinamide adenine dinucleotide phosphate reduced <-> NADP+ + R Pantoate  (cytoplasm)
   Genes: llmg_1131

4. 1 deoxy D xylulose 5 phosphate synthase (DXPS), EC 2.2.1.7
   Glyceraldehyde 3 phosphate + H + Pyruvate -> CO2 + 1 deoxy D xylulose 5 phosphate  (cytoplasm)
   Genes: llmg_0749

5. pantetheine phosphate adenylyltransferase (PTPAT)
   ATP + H + Pantetheine 4 phosphate <-> Dephospho_CoA + Diphosphate  (cytoplasm)
   Genes: llmg_2443

6. thiaminase (TMN), EC 3.5.99.2
   H2O + Thiamin -> 4 Amino 5 hydroxymethyl 2 methylpyrimidine + 4 Methyl 5 2 hydroxyethyl thiazole + H  (cytoplasm)
   Genes: llmg_1961

Genes: llmg_0753, llmg_1277, llmg_1131, llmg_0749, llmg_2443, llmg_1961